Lactobacillus taiwanensis strain 609q (Tjmoutinho/Lactobacillus): Alanine, aspartate and glutamate metabolism
Organism: Lactobacillus taiwanensis
9 reactions and 8 genes.
The model file names no subsystems; reactions are grouped by the subsystem or pathway that their identifiers have in BiGG, VMH, KEGG or MetaCyc, so a group may be only a fragment of its pathway.

1. Succinate-semialdehyde:NADP+ oxidoreductase, EC 1.2.1.16, 1.2.1.79
   H2O + NADP + 4-Oxobutanoate -> NADPH + Succinate + 2 H+  (cytosol)
   Genes: 508451_._5_._peg_._2247

2. N-Acetyl-L-aspartate amidohydrolase, EC 3.5.1.15
   H2O + N-Acetyl-L-aspartate <-> Acetate + L-Aspartate  (cytosol)
   Genes: 508451_._5_._peg_._1165

3. L-aspartate:L-glutamine amido-ligase (AMP-forming), EC 6.3.5.4
   H2O + ATP + L-Aspartate + L-Glutamine -> PPi + AMP + L-Glutamate + 2 H+ + L-Asparagine  (cytosol)
   Genes: 508451_._5_._peg_._930

4. L-Glutamate:ammonia ligase (ADP-forming), EC 6.3.1.2
   ATP + NH3 + L-Glutamate -> ADP + Phosphate + L-Glutamine + H+  (cytosol)
   Genes: 508451_._5_._peg_._432

5. L-Glutamine amidohydrolase, EC 3.5.1.2, 3.5.1.38, 6.3.5.4
   H2O + L-Glutamine -> NH3 + L-Glutamate  (cytosol)
   Genes: 508451_._5_._peg_._42

6. L-Aspartate:2-oxoglutarate aminotransferase, EC 2.6.1.1
   2-Oxoglutarate + L-Aspartate <-> L-Glutamate + Oxaloacetate  (cytosol)
   Genes: 508451_._5_._peg_._250

7. L-Aspartate:ammonia ligase (AMP-forming), EC 6.3.1.1, 6.3.5.4
   ATP + NH3 + L-Aspartate -> PPi + AMP + 2 H+ + L-Asparagine  (cytosol)
   Genes: 508451_._5_._peg_._662

8. Succinate-semialdehyde:NAD+ oxidoreductase, EC 1.2.1.16, 1.2.1.24
   H2O + NAD + 4-Oxobutanoate -> NADH + Succinate + 2 H+  (cytosol)
   Genes: 508451_._5_._peg_._2247

9. Carbon-dioxide:ammonia ligase (ADP-forming,carbamate-phosphorylating), EC 6.3.4.16, 6.3.4.16-
   H2O + 2 ATP + CO2 + NH3 <-> 2 ADP + Phosphate + 3 H+ + Carbamoylphosphate  (cytosol)
   Genes: 508451_._5_._peg_._1404